Cardiolipin Biosynthesis CL(11:0/i-13:0/a-21:0/i-24:0) (PW189058)

Organism: Homo sapiens
Category: Metabolic

Summary
Cardiolipin (CL) is an important component of the inner mitochondrial membrane where it constitutes about 20% of the total lipid composition. It is essential for the optimal function of numerous enzymes that are involved in mitochondrial energy metabolism (Wikipedia). Cardiolipin biosynthesis occurs mainly in the mitochondria, but there also exists an alternative synthesis route for CDP-diacylglycerol that takes place in the endoplasmic reticulum. This second route may supplement this pathway. All membrane-localized enzymes are coloured dark green in the image. First, dihydroxyacetone phosphate (or glycerone phosphate) from glycolysis is used by the cytosolic enzyme glycerol-3-phosphate dehydrogenase [NAD(+)] to synthesize sn-glycerol 3-phosphate. Second, the mitochondrial outer membrane enzyme glycerol-3-phosphate acyltransferase esterifies an acyl-group to the sn-1 position of sn-glycerol 3-phosphate to form 1-acyl-sn-glycerol 3-phosphate (lysophosphatidic acid or LPA). Third, the enzyme 1-acyl-sn-glycerol-3-phosphate acyltransferase converts LPA into phosphatidic acid (PA or 1,2-diacyl-sn-glycerol 3-phosphate) by esterifying an acyl-group to the sn-2 position of the glycerol backbone. PA is then transferred to the inner mitochondrial membrane to continue cardiolipin synthesis. Fourth, magnesium-dependent phosphatidate cytidylyltransferase catalyzes the conversion of PA into CDP-diacylglycerol. Fifth, CDP-diacylglycerol--glycerol-3-phosphate 3-phosphatidyltransferase synthesizes phosphatidylglycerophosphate (PGP). Sixth, phosphatidylglycerophosphatase and protein-tyrosine phosphatase dephosphorylates PGP to form phosphatidylglycerol (PG). Last, cardiolipin synthase catalyzes the synthesis of cardiolipin by transferring a phosphatidyl group from a second CDP-diacylglycerol to PG. It requires a divalent metal cation cofactor.

Reactions among these elements
1. Dihydroxyacetone phosphate + NADH => Glycerol 3-phosphate + NAD; catalyst: Glycerol-3-phosphate dehydrogenase [NAD(+)], cytoplasmic (GPD1)

Proteins
Glycerol-3-phosphate dehydrogenase [NAD(+)], cytoplasmic (GPD1, P21695); 1-Acyl-sn-glycerol-3-phosphate acyltransferase epsilon (AGPAT5, Q9NUQ2); Phosphatidate cytidylyltransferase 2 (CDS2, O95674); CDP-diacylglycerol--glycerol-3-phosphate 3-phosphatidyltransferase, mitochondrial (PGS1, Q32NB8); Phosphatidylglycerophosphatase and protein-tyrosine phosphatase 1 (PTPMT1, Q8WUK0); Cardiolipin synthase (CRLS1, Q9UJA2); Glycerol-3-phosphate acyltransferase

Genes in the diagram
GPAM

Metabolites
CDP-DG(a-21:0/i-24:0); Coenzyme A; Cytidine monophosphate; Cytidine triphosphate; Dihydroxyacetone phosphate; Glycerol 3-phosphate; Hydrogen Ion; Isotridecanoyl-CoA; NAD; NADH; PG(16:0/16:0); Phosphate; Pyrophosphate; Undecanoyl-CoA; Water

References
PMID 16678169, PMID 21173190, PMID 22409430, PMID 18238778, PMID 16460752